One subsystem of AGORA2 Escherichia coli KTE129, a genome-scale metabolic model of Escherichia coli KTE129, version 2.01: 15 reactions and 23 genes.

- 6-Phospho-D-galactose <=> D-Tagatose 6-phosphate in the cytosol. galactose-6-phosphate isomerase (EC 5.3.1.26), encoded by WIS_RS00860 or WP_000151726.1.
- Galactitol 1-phosphate + NAD+ <=> H+ + NADH + D-Tagatose 6-phosphate in the cytosol. Galactitol-1-phosphate dehydrogenase (EC 1.1.1.251), encoded by (WIS_RS13655 or WP_001538949.1) or (WP_001538949.1 or WIS_RS13655).
- D-Galactonate => 2-Dehydro-3-deoxy-D-galactonate + H2O in the cytosol. galactonate dehydratase (EC 4.2.1.6), encoded by WIS_RS05395 or WIS_RS05395.
- 2-Dehydro-3-deoxy-D-galactonate + ATP => 2-Dehydro-3-deoxy-D-galactonate 6-phosphate + ADP + H+ in the cytosol. 2-dehydro-3-deoxygalactonokinase (EC 2.7.1.58), encoded by WIS_RS05385 or WP_001540246.1 or WIS_RS04570.
- 2-Dehydro-3-deoxy-D-galactonate 6-phosphate <=> Glyceraldehyde 3-phosphate + Pyruvate in the cytosol. 2-dehydro-3-deoxy-6-phosphogalactonate aldolase (EC 4.1.2.21), encoded by (WIS_RS05390 or WIS_RS04575) or WIS_RS08530.
- D-Tagatose 1,6-biphosphate <=> Dihydroxyacetone phosphate + Glyceraldehyde 3-phosphate in the cytosol. Tagatose-bisphosphate aldolase (EC 4.1.2.40), encoded by WIS_RS08160.
- Galactitol 1-phosphate + NAD+ <=> L-Tagatose 6-phosphate + NADH in the cytosol. galactitol-1-phosphate:NAD+ oxidoreductase, encoded by WP_001538949.1 or WIS_RS13655.
- 3-Ketolactose + H2O <=> 3-Keto-beta-D-galactose + beta D-glucose in the cytosol. 3-Ketolactose galactohydrolase, encoded by WIS_RS23015 or WP_001538356.1.
- H2O + Lactose => D-Galactose + D-glucose in the cytosol. b-galactosidase (EC 3.2.1.23), encoded by (WIS_RS23015 or WP_001538356.1) or (WIS_RS23015 or WP_001538356.1).
- ATP + D-Galactose => ADP + D-galactopyranose 1-phosphate + H+ in the cytosol. Galactokinase (EC 2.7.1.6), encoded by WIS_RS20610 or WP_000053415.1.
- D-galactopyranose 1-phosphate + H+ + UTP <=> Diphosphate + UDP-D-galactose(2-) in the cytosol. Galactose-1-Phosphate Uridylyltransferase (EC 2.7.7.10, 2.7.7.64), encoded by WIS_RS20605 or WP_000191508.1.
- UDPglucose <=> UDP-D-galactose(2-) in the cytosol. UDPglucose 4-Epimerase (EC 5.1.3.2), encoded by WP_001265443.1 or WIS_RS20600.
- D-galactopyranose 1-phosphate + UDPglucose <=> D-Glucose 1-phosphate + UDP-D-galactose(2-) in the cytosol. UDPglucose-Hexose-1-Phosphate Uridylyltransferase (EC 2.7.7.12), no gene assigned.
- D-Glucose 1-phosphate + H+ + UTP <=> Diphosphate + UDPglucose in the cytosol. UTP-Glucose-1-Phosphate Uridylyltransferase (EC 2.7.7.9), encoded by WP_000718993.1 or WIS_RS18420.
- 1,4-Lactone + H2O <=> 4-Hydroxyacid + H+ in the cytosol. 1,4-Lactone hydroxyacylhydrolase, encoded by WP_000635534.1.

Subsystem: Galactose metabolism